Nitrotoluene degradation in Brevundimonas vesicularis
Subsystem of 41276.4 (emmamglass/ProbioticsAndWomensHealth), a genome-scale metabolic model of Brevundimonas vesicularis. It holds 3 reactions and 2 genes.
The model file names no subsystems; reactions are grouped by the subsystem or pathway that their identifiers have in BiGG, VMH, KEGG or MetaCyc, so a group may be only a fragment of its pathway.
Identifiers like pmeg:FNZ07_14645 are KEGG genes, often of other species, which seem to stand in for this genome's matching genes.

1. rxn07804 (rxn07804_c), EC 1.-.-.-
   Trinitrotoluene + 2 NADPH + 2 H+ <-> 4-Hydroxylamino-2,6-dinitrotoluene + H2O + 2 NADP  (cytosol)
   Genes: pmeg:FNZ07_14645 or bmur:ABE28_004020

2. rxn07807 (rxn07807_c), EC 1.-.-.-
   2 NADH + 2 H+ + Trinitrotoluene <-> H2O + 2 NAD + 4-Hydroxylamino-2,6-dinitrotoluene  (cytosol)
   Genes: pmeg:FNZ07_14645 or bmur:ABE28_004020

3. rxn07832 (rxn07832_c), EC 1.-.-.-
   2 NADH + 2 H+ + Trinitrotoluene <-> 2-Hydroxylamino-4,6-dinitrotoluene + H2O + 2 NAD  (cytosol)
   Genes: pmeg:FNZ07_14645 or bmur:ABE28_004020

Genes: pmeg:FNZ07_14645, bmur:ABE28_004020